filtered-Reactions.tbl (DriesClose/Validation-PaRMMoSaHN): phenylpropanoid biosynthesis
Organism: an organism or community that the file does not name
12 reactions and 2 genes.

1. 4-Hydroxycinnamyl aldehyde:NADP+ oxidoreductase (CoA-hydroxycinnamoylating) (rxn01181_c0), EC 1.2.1.44
   H+ + NADPH + 4-Coumaroyl-CoA <=> NADP + CoA + p-Coumaraldehyde  (cytosol)
   Genes: EGBHEG_13875

2. 4-Coumaryl alcohol:NADP+ oxidoreductase (rxn02814_c0), EC 1.1.1.195
   H+ + NADPH + p-Coumaraldehyde <=> NADP + p-Coumaryl alcohol  (cytosol)
   Genes: EGBHEG_12345

3. Caffeic aldehyde:NADP+ oxidoreductase (CoA-caffeoylating) (rxn01425_c0), EC 1.2.1.44
   NADP + CoA + Caffeyl aldehyde <=> H+ + NADPH + Caffeoyl-CoA  (cytosol)
   Genes: EGBHEG_13875

4. sinapoyl aldehyde:NADP+ oxidoreductase (CoA-sinapoylating) (rxn01589_c0), EC 1.2.1.44
   H+ + NADPH + Sinapoyl-CoA <=> NADP + CoA + Sinapaldehyde  (cytosol)
   Genes: EGBHEG_13875

5. Sinapyl alcohol:NADP+ oxidoreductase (rxn02758_c0), EC 1.1.1.195
   H+ + NADPH + Sinapaldehyde <=> NADP + Sinapyl alcohol  (cytosol)
   Genes: EGBHEG_12345

6. cinnamaldehyde:NADP+ oxidoreductase (CoA-cinnamoylating) (rxn01815_c0), EC 1.2.1.44
   NADP + CoA + Cinnamaldehyde <=> H+ + NADPH + Cinnamoyl-CoA  (cytosol)
   Genes: EGBHEG_13875

7. coniferyl alcohol:NADP+ oxidoreductase (rxn01887_c0), EC 1.1.1.195
   NADP + Coniferol <=> H+ + NADPH + Ferulaldehyde  (cytosol)
   Genes: EGBHEG_12345

8. Coniferyl aldehyde:NADP+ oxidoreductase (CoA-feruloylating) (rxn01570_c0), EC 1.2.1.44
   NADP + CoA + Ferulaldehyde <=> H+ + NADPH + Feruloyl-CoA  (cytosol)
   Genes: EGBHEG_13875

9. cinnamyl-alcohol:NADP+ oxidoreductase (rxn02189_c0), EC 1.1.1.195
   H+ + NADPH + Cinnamaldehyde <=> NADP + Styrylcarbinol  (cytosol)
   Genes: EGBHEG_12345

10. cinnamaldehyde:NADP+ oxidoreductase (CoA-cinnamoylating) (rxn04423_c0), EC 1.2.1.44
   NADPH + 5-Hydroxyferuloyl-CoA <=> NADP + CoA + 5-Hydroxyconiferaldehyde  (cytosol)
   Genes: EGBHEG_13875

11. cinnamyl-alcohol:NADP+ oxidoreductase (rxn04424_c0), EC 1.1.1.195
   H+ + NADPH + 5-Hydroxyconiferaldehyde <=> NADP + 5-Hydroxyconiferyl alcohol  (cytosol)
   Genes: EGBHEG_12345

12. cinnamyl-alcohol:NADP+ oxidoreductase (rxn04425_c0), EC 1.1.1.195
   H+ + NADPH + Caffeyl aldehyde <=> NADP + Caffeyl alcohol  (cytosol)
   Genes: EGBHEG_12345

Genes: EGBHEG_13875, EGBHEG_12345